# De Novo Triacylglycerol Biosynthesis TG(18:3(6Z,9Z,12Z)/20:1(11Z)/24:0) (SMP0090972, PW091992)

Organism: Rattus norvegicus
Category: Metabolic

## Description
A triglyceride (TG, triacylglycerol, TAG, or triacylglyceride) is an ester derived from glycerol and three fatty acids. Triglycerides are the main constituents of body fat in humans and other animals, as well as vegetable fat. They are also present in the blood to enable the bidirectional transference of adipose fat and blood glucose from the liver, and are a major component of human skin oils (Wikipedia). De novo biosynthesis of triglycerides is also known as the phosphatidic acid pathway, and it is mainly associated with the liver and adipose tissue. All membrane-localized enzymes are coloured dark green in the image. First, dihydroxyacetone phosphate (or glycerone phosphate) from glycolysis is used by the cytosolic enzyme glycerol-3-phosphate dehydrogenase [NAD(+)] to synthesize sn-glycerol 3-phosphate. Second, the mitochondrial outer membrane enzyme glycerol-3-phosphate acyltransferase esterifies an acyl-group to the sn-1 position of sn-glycerol 3-phosphate to form 1-acyl-sn-glycerol 3-phosphate (lysophosphatidic acid or LPA). The next three steps are localized to the endoplasmic reticulum membrane. The enzyme 1-acyl-sn-glycerol-3-phosphate acyltransferase converts LPA into phosphatidic acid (1,2-diacyl-sn-glycerol 3-phosphate) by esterifying an acyl-group to the sn-2 position of the glycerol backbone. Next, magnesium-dependent phosphatidate phosphatase catalyzes the conversion of phosphatidic acid into diacylglycerol. Last, the enzyme diacylglycerol O-acyltransferase synthesizes triacylglycerol from diacylglycerol and a fatty acyl-CoA.

## Proteins
Glycerol-3-phosphate dehydrogenase [NAD(+)] (Gpd1l, D3ZAP9); Glycerol-3-phosphate acyltransferase 2, mitochondrial (Gpat2, D3ZI76); 1-acylglycerol-3-phosphate O-acyltransferase 1; Lipin 2; Diacylglycerol O-acyltransferase 1 (Dgat1, Q9ERM3)

## Metabolites
Coenzyme A; DG(18:3(6Z,9Z,12Z)/20:1(11Z)/0:0); Dihydroxyacetone phosphate; Glycerol 3-phosphate; Gondoyl-CoA; Hydrogen Ion; LPA(18:3(6Z,9Z,12Z)/0:0); NAD; NADH; PA(18:3(6Z,9Z,12Z)/20:1(11Z)); Phosphate; TG(18:3(6Z,9Z,12Z)/20:1(11Z)/24:0); Tetracosanoyl-CoA; Water; gamma-Linolenoyl-CoA

## Reactions
1. NADH + Dihydroxyacetone phosphate + Hydrogen Ion => NAD + Glycerol 3-phosphate; enzyme: Glycerol-3-phosphate dehydrogenase [NAD(+)], cytoplasmic (Gpd1l)
2. gamma-Linolenoyl-CoA + Glycerol 3-phosphate => Coenzyme A + LPA(18:3(6Z,9Z,12Z)/0:0); enzyme: Glycerol-3-phosphate acyltransferase 2, mitochondrial (Gpat2)
3. Transport: LPA(18:3(6Z,9Z,12Z)/0:0) [Mitochondrial Outer Membrane] => LPA(18:3(6Z,9Z,12Z)/0:0) [Endoplasmic Reticulum Membrane]
4. Gondoyl-CoA + LPA(18:3(6Z,9Z,12Z)/0:0) => Coenzyme A + PA(18:3(6Z,9Z,12Z)/20:1(11Z)); enzyme: 1-acylglycerol-3-phosphate O-acyltransferase 1
5. Water + PA(18:3(6Z,9Z,12Z)/20:1(11Z)) => DG(18:3(6Z,9Z,12Z)/20:1(11Z)/0:0) + Phosphate; enzyme: Lipin 2
6. DG(18:3(6Z,9Z,12Z)/20:1(11Z)/0:0) + Tetracosanoyl-CoA => Coenzyme A + TG(18:3(6Z,9Z,12Z)/20:1(11Z)/24:0); enzyme: Diacylglycerol O-acyltransferase (Dgat1)

## Linked pathways
Glycolysis via Dihydroxyacetone phosphate